One subsystem of AGORA2 Escherichia coli BCE019 MS 13, a genome-scale metabolic model of Escherichia coli BCE019 MS 13, version 2.01: 3 reactions and 8 genes.

1. Superoxide Dismutase, EC 1.15.1.1
   2 H+ + 2 superoxide => Hydrogen peroxide + O2  (cytosol)
   Genes: ECBCE019MS13_RS00575 or (WP_000007283.1 or ECBCE019MS13_RS15785) or ECBCE019MS13_RS15830 or WP_001296937.1

2. hydrogen peroxide reductase (thioredoxin), EC 1.11.1.7
   Hydrogen peroxide + Reduced thioredoxin => 2 H2O + Oxidized thioredoxin  (cytosol)
   Genes: ECBCE019MS13_RS04365

3. Hydrogen-Peroxide:Hydrogen-Peroxide Oxidoreductase Ec:1.11.1.6
   2 Hydrogen peroxide => 2 H2O + O2  (cytosol)
   Genes: (ECBCE019MS13_RS03620 or ECBCE019MS13_RS15225) or (ECBCE019MS13_RS15225 or ECBCE019MS13_RS03620)

Genes: ECBCE019MS13_RS00575, WP_000007283.1, ECBCE019MS13_RS15785, ECBCE019MS13_RS15830, WP_001296937.1, ECBCE019MS13_RS04365, ECBCE019MS13_RS03620, ECBCE019MS13_RS15225

Subsystem: ROS detoxification